Purine synthesis in Klebsiella pneumoniae UHKPC01
Subsystem of AGORA2 Klebsiella pneumoniae UHKPC01, a genome-scale metabolic model of Klebsiella pneumoniae UHKPC01, version 2.01. It holds 13 reactions and 14 genes.
Reactions are grouped by the subsystem they have in other AGORA2 strains.

1. adenylsuccinate lyase, EC 4.3.2.2
   N6-(1,2-Dicarboxyethyl)-AMP ⇌ AMP + Fumarate  (cytoplasm)
   Genes: WP_004150804.1 or HK56_RS04090 or HK56_RS04090 or WP_004150804.1

2. adenylosuccinate lyase, EC 4.3.2.2
   (S)-2-[5-Amino-1-(5-phospho-D-ribosyl)imidazole-4-carboxamido]succinate ⇌ 5-Amino-1-(5-Phospho-D-ribosyl)imidazole-4-carboxamide + Fumarate  (cytoplasm)
   Genes: WP_004150804.1 or HK56_RS04090 or HK56_RS04090 or WP_004150804.1

3. Phosphoribosylaminoimidazolecarboxamide Formyltransferase, EC 2.1.2.3
   10-Formyltetrahydrofolate + 5-Amino-1-(5-Phospho-D-ribosyl)imidazole-4-carboxamide ⇌ 5-Formamido-1-(5-phospho-D-ribosyl)imidazole-4-carboxamide + 5,6,7,8-Tetrahydrofolate  (cytoplasm)
   Genes: 1284811.3.172_12.peg

4. IMP Cyclohydrolase, EC 2.1.2.3, 3.5.4.10
   H2O + IMP ⇌ 5-Formamido-1-(5-phospho-D-ribosyl)imidazole-4-carboxamide  (cytoplasm)
   Genes: 1284811.3.172_12.peg

5. Glutamine Phosphoribosyldiphosphate Amidotransferase, EC 2.4.2.14
   L-glutamine + H2O + 5-Phospho-alpha-D-ribose 1-diphosphate → L-glutamate + Diphosphate + 5-Phospho-beta-D-ribosylamine  (cytoplasm)
   Genes: 1284811.3.1491.peg

6. phosphoribosylglycinamide synthetase, EC 6.3.4.13
   ATP + Glycine + 5-Phospho-beta-D-ribosylamine → ADP + N1-(5-Phospho-D-ribosyl)glycinamide + H+ + phosphate  (cytoplasm)
   Genes: 1284811.3.171.peg

7. phosphoribosylglycinamide formyltransferase, irreversible, EC 2.1.2.2
   10-Formyltetrahydrofolate + N1-(5-Phospho-D-ribosyl)glycinamide → N2-Formyl-N1-(5-phospho-D-ribosyl)glycinamide + H+ + 5,6,7,8-Tetrahydrofolate  (cytoplasm)
   Genes: 1284811.3.1715_4.peg or 1284811.3.3946_3.peg

8. Phosphoribosylformylglycinamidine Synthase, EC 6.3.5.3
   ATP + N2-Formyl-N1-(5-phospho-D-ribosyl)glycinamide + L-glutamine + H2O → ADP + 2-(Formamido)-N1-(5-phospho-D-ribosyl)acetamidine + L-glutamate + H+ + phosphate  (cytoplasm)
   Genes: 1284811.3.3891_5_6.peg or 1284811.3.3891_5_6.peg

9. phosphoribosylaminoimidazole synthase, EC 6.3.3.1
   ATP + 2-(Formamido)-N1-(5-phospho-D-ribosyl)acetamidine → ADP + 5-amino-1-(5-phospho-D-ribosyl)imidazole + 2 H+ + phosphate  (cytoplasm)
   Genes: 1284811.3.3947_8.peg

10. Phosphoribosylaminoimidazole carboxylase, EC 4.1.1.21
   5-amino-1-(5-phospho-D-ribosyl)imidazole + ATP + Bicarbonate → 5-amino-1-(5-phospho-D-ribosyl)imidazole-4-carboxylate + ADP + H+ + phosphate  (cytoplasm)
   Genes: 1284811.3.461_9.peg

11. phosphoribosylaminoimidazolesuccinocarboxamide synthase, EC 6.3.2.6
   5-amino-1-(5-phospho-D-ribosyl)imidazole-4-carboxylate + L-aspartate + ATP → (S)-2-[5-Amino-1-(5-phospho-D-ribosyl)imidazole-4-carboxamido]succinate + ADP + H+ + phosphate  (cytoplasm)
   Genes: 1284811.3.3962_10.peg

12. GAR transformylase-T, EC 2.1.2.-
   ATP + Formate + N1-(5-Phospho-D-ribosyl)glycinamide → ADP + N2-Formyl-N1-(5-phospho-D-ribosyl)glycinamide + H+ + phosphate  (cytoplasm)
   Genes: WP_002911418.1 or HK56_RS18490

13. Insosine Kinase, EC 2.7.1.73
   ATP + Inosine → ADP + H+ + IMP  (cytoplasm)
   Genes: HK56_RS24790

Genes: WP_004150804.1, HK56_RS04090, 1284811.3.172_12.peg, 1284811.3.461_9.peg, 1284811.3.1715_4.peg, 1284811.3.3946_3.peg, WP_002911418.1, HK56_RS18490, 1284811.3.1491.peg, HK56_RS24790, 1284811.3.171.peg, 1284811.3.3947_8.peg, 1284811.3.3962_10.peg, 1284811.3.3891_5_6.peg